One subsystem of Path2Models BMID000000141239, a genome-scale metabolic model of Clostridium beijerinckii (strain ATCC 51743 / NCIMB 8052): 5 reactions and 5 genes.
The model assigns no subsystems; reactions are grouped by the KEGG pathway of their KEGG reaction, so a group may be only a fragment of its pathway. Arrows are two-way because the pipeline did not curate directions.

1. Digalactosylceramide galactohydrolase, EC 3.2.1.22
   H2O + lactosyl-N-acylsphingosine ⇌ D-galactosyl-N-acylsphingosine + D-galactopyranose  (intracellular)
   Genes: Cbei_4359 or Cbei_4441 or Cbei_4442

2. R06099, EC 3.2.1.23
   H2O + lactosyl-N-acylsphingosine ⇌ beta-D-glucosyl-(1<->1)-ceramide + D-galactopyranose  (intracellular)
   Genes: Cbei_1236

3. D-Glucosyl-N-acylsphingosine glucohydrolase, EC 3.2.1.45, 3.2.1.62
   H2O + beta-D-glucosyl-(1<->1)-ceramide ⇌ N-acylsphingosine + D-glucopyranose  (intracellular)
   Genes: Cbei_4675

4. UDP-glucose:N-acylsphingosine D-glucosyltransferase, EC 2.4.1.80
   H(+) + UDP + beta-D-glucosyl-(1<->1)-ceramide ⇌ N-acylsphingosine + UDP-D-glucose(2-)  (intracellular)
   Genes: Cbei_4675

5. UDP-galactose:beta-D-glucosyl-(1<->1)-ceramide beta-1,4-galactosyltransferase, EC 2.4.1.274, 2.4.1.275
   H(+) + UDP + lactosyl-N-acylsphingosine ⇌ beta-D-glucosyl-(1<->1)-ceramide + UDP-alpha-D-galactose  (intracellular)
   Genes: Cbei_1236

Subsystem: Sphingolipid metabolism